# Cardiolipin Biosynthesis CL(12:0/i-13:0/i-15:0/22:0) (SMP0193417)

Organism: Homo sapiens
Category: Metabolite Pathway / Metabolic

## Description
Cardiolipin (CL) is an important component of the inner mitochondrial membrane where it constitutes about 20% of the total lipid composition. It is essential for the optimal function of numerous enzymes that are involved in mitochondrial energy metabolism (Wikipedia). Cardiolipin biosynthesis occurs mainly in the mitochondria, but there also exists an alternative synthesis route for CDP-diacylglycerol that takes place in the endoplasmic reticulum. This second route may supplement this pathway. All membrane-localized enzymes are coloured dark green in the image. First, dihydroxyacetone phosphate (or glycerone phosphate) from glycolysis is used by the cytosolic enzyme glycerol-3-phosphate dehydrogenase [NAD(+)] to synthesize sn-glycerol 3-phosphate. Second, the mitochondrial outer membrane enzyme glycerol-3-phosphate acyltransferase esterifies an acyl-group to the sn-1 position of sn-glycerol 3-phosphate to form 1-acyl-sn-glycerol 3-phosphate (lysophosphatidic acid or LPA). Third, the enzyme 1-acyl-sn-glycerol-3-phosphate acyltransferase converts LPA into phosphatidic acid (PA or 1,2-diacyl-sn-glycerol 3-phosphate) by esterifying an acyl-group to the sn-2 position of the glycerol backbone. PA is then transferred to the inner mitochondrial membrane to continue cardiolipin synthesis. Fourth, magnesium-dependent phosphatidate cytidylyltransferase catalyzes the conversion of PA into CDP-diacylglycerol. Fifth, CDP-diacylglycerol--glycerol-3-phosphate 3-phosphatidyltransferase synthesizes phosphatidylglycerophosphate (PGP). Sixth, phosphatidylglycerophosphatase and protein-tyrosine phosphatase dephosphorylates PGP to form phosphatidylglycerol (PG). Last, cardiolipin synthase catalyzes the synthesis of cardiolipin by transferring a phosphatidyl group from a second CDP-diacylglycerol to PG. It requires a divalent metal cation cofactor.

## Reactions among these elements
1. Dihydroxyacetone phosphate + NADH => Glycerol 3-phosphate + NAD; catalysed by Glycerol-3-phosphate dehydrogenase [NAD(+)], cytoplasmic (GPD1)
2. Lauroyl-CoA + Glycerol 3-phosphate => Coenzyme A + LysoPA(12:0/0:0); catalysed by Glycerol-3-phosphate acyltransferase (GPAM), glycerol-3-phosphate acyltransferase

## Proteins
Glycerol-3-phosphate dehydrogenase [NAD(+)], cytoplasmic (GPD1, P21695); 1-Acyl-sn-glycerol-3-phosphate acyltransferase epsilon (AGPAT5, Q9NUQ2); Phosphatidate cytidylyltransferase 2 (CDS2, O95674); CDP-diacylglycerol--glycerol-3-phosphate 3-phosphatidyltransferase, mitochondrial (PGS1, Q32NB8); Phosphatidylglycerophosphatase and protein-tyrosine phosphatase 1 (PTPMT1, Q8WUK0); Cardiolipin synthase (CRLS1, Q9UJA2); Glycerol-3-phosphate acyltransferase

## Genes in the diagram
GPAM

## Metabolites
Coenzyme A; Cytidine monophosphate; Cytidine triphosphate; Dihydroxyacetone phosphate; Glycerol 3-phosphate; Hydrogen Ion; Isotridecanoyl-CoA; Lauroyl-CoA; LysoPA(12:0/0:0); NAD; NADH; PG(16:0/16:0); Phosphate; Pyrophosphate; Water

## References
PMID 16678169, PMID 21173190, PMID 22409430, PMID 16460752, PMID 24549054, PMID 7772607, PMID 14702039, PMID 17974005